filtered-Reactions.tbl (DriesClose/Validation-PaRMMoSaHN): thioredoxin pathway
Organism: an organism or community that the file does not name
3 reactions and 1 gene.

- H+ + NADPH + trdox → NADP + trdrd in the cytosol. NADPH:oxidized-thioredoxin oxidoreductase (EC 1.8.1.9, 1.6.4.5), encoded by KMAKEL_10510.
- NADPH + S-Glutathionyl-L-cysteine → NADP + L-Cysteine + GSH in the cytosol. L-cysteine,glutathione:NADP+ oxidoreductase (disulfide-forming) (EC 1.8.1.9, 1.6.4.5), encoded by KMAKEL_10510.
- 2 H+ + 2 NADPH + Methylselenic acid → 2 H2O + 2 NADP + Methaneselenol in the cytosol. methaneselenol:NADP+ oxidoreductase (EC 1.8.1.9, 1.6.4.5), encoded by KMAKEL_10510.